One subsystem of Path2Models BMID000000142216, a genome-scale metabolic model of Streptomyces davawensis JCM 4913: 9 reactions and 12 genes.
The model assigns no subsystems; reactions are grouped by the KEGG pathway of their KEGG reaction, so a group may be only a fragment of its pathway. Arrows are two-way because the pipeline did not curate directions.

1. glycine oxidase, EC 1.4.3.19
   2-iminoacetate ⇌ glycine  (intracellular)
   Genes: BN159_6331

2. L-cysteine:[ThiI] sulfurtransferase, EC 2.8.1.7
   L-cysteine zwitterion + [Enzyme]-cysteine ⇌ L-alanine zwitterion + [Enzyme]-S-sulfanylcysteine  (intracellular)
   Genes: BN159_2917 or BN159_4297 or BN159_6278 or BN159_6569

3. ATP:4-amino-2-methyl-5-phosphomethylpyrimidine phosphotransferase, EC 2.7.4.7
   2-Methyl-4-amino-5-hydroxymethylpyrimidine diphosphate + ADP ⇌ ATP + 4-amino-2-methyl-5-phosphonatomethylpyrimidine(2-)  (intracellular)
   Genes: BN159_2832

4. ATP:4-amino-5-hydroxymethyl-2-methylpyrimidine 5-phosphotransferase, EC 2.7.1.49
   H(+) + ADP + 4-amino-2-methyl-5-phosphonatomethylpyrimidine(2-) ⇌ ATP + 4-amino-5-hydroxymethyl-2-methylpyrimidine  (intracellular)
   Genes: BN159_2832

5. R03472
   4-amino-5-hydroxymethyl-2-methylpyrimidine ⇌ 5-amino-1-(5-phosphonato-D-ribosyl)imidazol-3-ium  (intracellular)
   Genes: BN159_4575

6. 2-methyl-4-amino-5-hydroxymethylpyrimidine-diphosphate:4-methyl-5-(2-phosphoethyl)-thiazole 2-methyl-4-aminopyridine-5-methenyltransferase, EC 2.5.1.3
   H(+) + 2-Methyl-4-amino-5-hydroxymethylpyrimidine diphosphate + 4-methyl-5-(2-phosphonatooxyethyl)thiazole(2-) ⇌ diphosphate(3-) + thiamine(1+) monophosphate(2-)  (intracellular)
   Genes: BN159_6335

7. Thiamin diphosphate phosphohydrolase, EC 3.6.1.15
   H2O + Thiamine diphosphate ⇌ H(+) + thiamine(1+) monophosphate(2-) + phosphate  (intracellular)
   Genes: BN159_7489 or BN159_2833

8. ATP:thiamin-phosphate phosphotransferase, EC 2.7.4.16
   ATP + thiamine(1+) monophosphate(2-) ⇌ ADP + Thiamine diphosphate  (intracellular)
   Genes: BN159_2833 or BN159_7489

9. 1-Deoxy-D-xylulose-5-phosphate pyruvate-lyase (carboxylating), EC 2.2.1.7
   H(+) + pyruvate + D-glyceraldehyde 3-phosphate ⇌ CO(2) + 1-deoxy-D-xylulose 5-phosphate(2-)  (intracellular)
   Genes: BN159_1593 or BN159_2401

Genes: BN159_7489, BN159_2833, BN159_6331, BN159_2917, BN159_4297, BN159_6278, BN159_6569, BN159_4575, BN159_2832, BN159_6335, BN159_1593, BN159_2401

Subsystem: Thiamine metabolism